AGORA2 Streptococcus pneumoniae GA14688, a genome-scale metabolic model of Streptococcus pneumoniae GA14688: subsystems with one or two reactions

1. 4-oxalocrotonate tautomerase, EC 5.3.2.6
   2-Hydroxymuconate <=> 4-Oxalocrotonate  (cytosol)
   Genes: CN70_RS08135
Subsystem: Benzoate degradation

1. acetolactate decarboxylase, EC 4.1.1.5
   (S)-2-Acetolactate + H+ => (R)-Acetoin + CO2  (cytosol)
   Genes: CN70_RS09605
2. acetoin dehydrogenase complex, EC 2.3.1.190
   (R)-Acetoin + CoA + NAD+ <=> Acetaldehyde + Acetyl-CoA + H+ + NADH  (cytosol)
   Genes: CN70_RS08760 and CN70_RS08750 and CN70_RS08755 and CN70_RS08765
Subsystem: Butanoate metabolism

1. Acetyl Coenzyme A Acp Transacylase, EC 2.3.1.38
   acyl carrier protein + Acetyl-CoA <=> Acetyl-ACP + CoA  (cytosol)
   Genes: CN70_RS05350 and CN70_RS05325
2. Malonyl Coenzyme A-Acp Transacylase, EC 2.3.1.85
   acyl carrier protein + Malonyl-CoA <=> CoA + Malonyl-[acyl-carrier protein]  (cytosol)
   Genes: CN70_RS05340
Subsystem: Fatty acid oxidation

1. L-ascorbate 6-phosphate lactonase, EC 3.1.1.-
   L-ascorbate-6-phosphate + H2O => 3-keto-L-gulonate-6-phosphate + H+  (cytosol)
   Genes: CN70_RS12755
Subsystem: Ascorbate and aldarate metabolism

1. biotin-carboxyl-carrier-protein:carbon-dioxide ligase (ADP-forming)
   Holocarboxylase (biotin covalent bound to Lys residue of apoC) + ATP + Bicarbonate => ADP + Carboxybiotin-carboxyl-carrier protein + H+ + phosphate  (cytosol)
   Genes: CN70_RS05365 and CN70_RS11980 and unknown gene and CN70_RS05355
Subsystem: Biotin metabolism

1. fumarate reductase, EC 1.3.99.1
   Fumarate + Menaquinol 8 => Menaquinone 8 + Succinate  (cytosol)
2. fumarate reductase, EC 1.3.99.1
   2-Demethylmenaquinol 8 + Fumarate => 2-Demethylmenaquinone 8 + Succinate  (cytosol)
Subsystem: Citric acid cycle

1. Glucose-1-Phosphate Thymidylyltransferase, EC 2.7.7.24
   dTTP + D-Glucose 1-phosphate + H+ => dTDP-glucose(2-) + Diphosphate  (cytosol)
   Genes: CN70_RS05030
2. DTDPglucose 4, 6-Dehydratase, EC 4.2.1.46
   dTDP-glucose(2-) => dTDP-4-dehydro-6-deoxy-alpha-D-glucose(2-) + H2O  (cytosol)
   Genes: CN70_RS05040
Subsystem: Nucleotide sugar metabolism

1. Glucosyltransferase IV, reversible, EC 2.4.1.-
   phosphate + Sucrose <=> D-Fructose + D-Glucose 1-phosphate  (cytosol)
   Genes: CN70_RS11945
2. dTDP-4-dehydrorhamnose reductase, reversible, EC 1.1.1.133
   dTDP-4-dehydro-6-deoxy-L-mannose(2-) + H+ + NADPH <=> dTDP-L-rhamnose + NADP+  (cytosol)
   Genes: CN70_RS05045
Subsystem: Lipopolysaccharide biosynthesis

1. glutamyl-tRNA reductase, EC 1.2.1.70
   L-Glutamyl-tRNA(Glu) + H+ + NADPH => L-Glutamate 1-semialdehyde + NADP+ + tRNA (Glu)  (cytosol)
2. Glutamyl-tRNA synthetase, EC 6.1.1.17
   ATP + L-glutamate + tRNA (Glu) => AMP + L-Glutamyl-tRNA(Glu) + Diphosphate  (cytosol)
   Genes: CN70_RS13305
Subsystem: tRNA Charging

1. Carboxylic Acid Dissociation, EC 4.2.1.1
   CO2 + H2O <=> H+ + Bicarbonate  (cytosol)
   Genes: CN70_RS03395
Subsystem: Miscellaneous

1. isochorismatase, EC 3.3.2.1
   H2O + Isochorismate => 2,3-Dihydro-2,3-dihydroxybenzoate + Pyruvate  (cytosol)
   Genes: CN70_RS11265
Subsystem: Biosynthesis of siderophore group nonribosomal peptides

1. Phosphoglycolate Phosphatase, EC 3.1.3.18
   2-phosphonatoglycolate(3-) + H2O => glycolate + phosphate  (cytosol)
   Genes: CN70_RS03760
Subsystem: Glyoxylate and dicarboxylate metabolism

1. Inorganic Diphosphatase, EC 3.6.1.1
   H2O + Diphosphate => H+ + 2 phosphate  (cytosol)
   Genes: CN70_RS10220
Subsystem: Oxidative phosphorylation

1. RE1944, EC 2.3.1.65
   ATP + Lipoate <=> lipoyl-AMP(1-) + Diphosphate  (cytosol)
   Genes: CN70_RS08745
Subsystem: Lipoate metabolism

1. Superoxide Dismutase, EC 1.15.1.1
   2 H+ + 2 superoxide => Hydrogen peroxide + O2  (cytosol)
   Genes: CN70_RS06900
2. hydrogen peroxide reductase (thioredoxin), EC 1.11.1.7
   Hydrogen peroxide + Reduced thioredoxin => 2 H2O + Oxidized thioredoxin  (cytosol)
   Genes: CN70_RS11325
Subsystem: ROS detoxification

1. Peptide-methionine thioredoxin-disulfide S-oxidoreductase
   H2O + Peptide-L-methionine + Oxidized thioredoxin <=> Peptide-L-methionine (R)-S-oxide + Reduced thioredoxin  (cytosol)
   Genes: CN70_RS09440 or CN70_RS06325
Subsystem: Others

1. Thioredoxin reductase (EC 1.8.1.9)
   H+ + NADPH + Oxidized thioredoxin <=> NADP+ + Reduced thioredoxin  (cytosol)
   Genes: CN70_RS10380 or CN70_RS09850
Subsystem: Sulfur metabolism

1. D-Xylulose-5-phosphate:formaldehyde glycolaldehydetransferase
   formaldehyde + D-xylulose 5-phosphate(2-) <=> glycerone + Glyceraldehyde 3-phosphate  (cytosol)
Subsystem: Methane metabolism

1. ATP:(R)-Glycerate 3-Phosphotransferase Ec:2.7.1.31
   ATP + D-glycerate => 3-Phospho-D-glycerate + ADP + H+  (cytosol)
   Genes: CN70_RS08670 or CN70_RS05900 or CN70_RS04195
Subsystem: Unassigned